Folate metabolism in Staphylococcus aureus subsp aureus 21201
Subsystem of AGORA2 Staphylococcus aureus subsp aureus 21201, a genome-scale metabolic model of Staphylococcus aureus subsp aureus 21201, version 2.01. It holds 24 reactions and 18 genes.

1. 4-amino-4-deoxychorismate synthase, EC 2.6.1.85
   chorismate + L-glutamine → 4-amino-4-deoxychorismate + L-glutamate  (cytosol)
   Genes: 904731.3.242_22.peg or 904731.3.243_21.peg

2. 4-aminobenzoate synthase, EC 4.1.3.38
   4-amino-4-deoxychorismate → 4-Aminobenzoate + proton + Pyruvate  (cytosol)
   Genes: 904731.3.241.peg

3. dihydropteroate synthase, EC 2.5.1.15
   2-Amino-4-hydroxy-6-hydroxymethyl-7,8-dihydropteridine + 4-Aminobenzoate → Dihydropteroate + Water  (cytosol)
   Genes: SA21201_RS04060

4. dihydrofolate synthase, EC 6.3.2.12
   ATP + Dihydropteroate + L-glutamate → ADP + 7,8-Dihydrofolate + proton + hydrogenphosphate  (cytosol)
   Genes: 904731.3.2185_11_19.peg

5. dihydrofolate reductase, EC 1.5.1.3
   7,8-Dihydrofolate + Nicotinamide adenine dinucleotide phosphate ⇌ Folate + Nicotinamide adenine dinucleotide phosphate - reduced  (cytosol)
   Genes: SA21201_RS06730

6. Dihydrofolate Reductase, EC 1.5.1.3
   7,8-Dihydrofolate + proton + Nicotinamide adenine dinucleotide phosphate - reduced ⇌ Nicotinamide adenine dinucleotide phosphate + 5,6,7,8-Tetrahydrofolate  (cytosol)
   Genes: 904731.3.622_12.peg

7. TetrahydrofolateL-glutamate gamma-ligase (ADP-forming), EC 6.3.2.17
   ATP + L-glutamate + 5,6,7,8-Tetrahydrofolate → ADP + proton + hydrogenphosphate + Tetrahydrofolyl-[Glu](2)  (cytosol)
   Genes: 904731.3.2185_11_19.peg

8. Formate-Tetrahydrofolate Ligase, EC 6.3.2.17
   ATP + Formate + 5,6,7,8-Tetrahydrofolate → 10-Formyltetrahydrofolate + ADP + hydrogenphosphate  (cytosol)
   Genes: SA21201_RS15230

9. Folylpolyglutamate Synthetase (10Fthf), EC 6.3.2.17
   10-Formyltetrahydrofolate + ATP + 4 L-glutamate → 10-formyltetrahydrofolate-[Glu](5) + ADP + 3 Water + proton + hydrogenphosphate  (cytosol)
   Genes: SA21201_RS14845 and SA21201_RS14845

10. Methenyltetrahydrofolate Cyclohydrolase, EC 3.5.4.9
   Water + 5,10-Methenyltetrahydrofolate ⇌ 10-Formyltetrahydrofolate + proton  (cytosol)
   Genes: SA21201_RS15230 or (SA21201_RS08320 and SA21201_RS08320)

11. dihydropteroate synthase, EC 2.5.1.15
   2-Amino-4-hydroxy-6-hydroxymethyl-7,8-dihydropteridine diphosphate + 4-Aminobenzoate → Dihydropteroate + Diphosphate  (cytosol)
   Genes: 904731.3.133.peg

12. alkaline phosphatase (Dihydroneopterin), EC 3.1.3.1
   7,8-dihydroneopterin 3-triphosphate(4-) + 3 Water → Dihydroneopterin + 2 proton + 3 hydrogenphosphate  (cytosol)
   Genes: SA21201_RS07935

13. dihydroneopterin aldolase, EC 4.1.2.25
   Dihydroneopterin → 2-Amino-4-hydroxy-6-hydroxymethyl-7,8-dihydropteridine + glycolaldehyde  (cytosol)
   Genes: 904731.3.132_7.peg

14. 2-amino-4-hydroxy-6-hydroxymethyldihydropteridine diphosphokinase, EC 2.7.6.3
   2-Amino-4-hydroxy-6-hydroxymethyl-7,8-dihydropteridine + ATP → 2-Amino-4-hydroxy-6-hydroxymethyl-7,8-dihydropteridine diphosphate + AMP + proton  (cytosol)
   Genes: 904731.3.131.peg

15. Meso-diaminopimelate D-dehydrogenase, EC 1.4.1.16
   meso-2,6-Diaminoheptanedioate + Water + Nicotinamide adenine dinucleotide phosphate ⇌ proton + L-2-Amino-6-oxopimelate + Nicotinamide adenine dinucleotide phosphate - reduced + Ammonium  (cytosol)
   Genes: 904731.3.649.peg

16. Dihydroneopterin triphosphate pyrophosphatase, EC 3.6.1.-
   7,8-dihydroneopterin 3-triphosphate(4-) + Water → Dihydroneopterin monophosphate + proton + Diphosphate  (cytosol)

17. Dihydroneopterin monophosphate dephosphorylase, EC 3.6.1.-
   Dihydroneopterin monophosphate + Water → Dihydroneopterin + hydrogenphosphate  (cytosol)

18. 5-Formethyltetrahydrofolate Cyclo-Ligase, EC 6.3.3.2
   5-formyltetrahydrofolate(2-) + ATP → ADP + 5,10-Methenyltetrahydrofolate + hydrogenphosphate  (cytosol)
   Genes: SA21201_RS05010

19. Methylenetetrahydrofolate Dehydrogenase (NADP), EC 1.5.1.5
   5,10-Methylenetetrahydrofolate + Nicotinamide adenine dinucleotide phosphate ⇌ 5,10-Methenyltetrahydrofolate + Nicotinamide adenine dinucleotide phosphate - reduced  (cytosol)
   Genes: SA21201_RS08320 and SA21201_RS08320

20. methylenetetrahydrofolate reductase NADPH2, EC 1.5.1.20
   5-Methyltetrahydrofolate + Nicotinamide adenine dinucleotide phosphate ⇌ 2 proton + 5,10-Methylenetetrahydrofolate + Nicotinamide adenine dinucleotide phosphate - reduced  (cytosol)
   Genes: SA21201_RS12020

21. GTP 7, 8-8, 9-Dihydrolase, EC 3.5.4.16
   GTP + Water → Formamidopyrimidine nucleoside triphosphate  (cytosol)
   Genes: SA21201_RS17155

22. Formamidopyrimidine Nucleoside Triphosphate 7, 8-8, 9-Dihydrolase, EC 3.5.4.16
   Formamidopyrimidine nucleoside triphosphate + Water → 2,5-Diaminopyrimidine nucleoside triphosphate + Formate + proton  (cytosol)
   Genes: SA21201_RS17155

23. GTP 7, 8-8, 9-Dihydrolase, EC 3.5.4.16
   2,5-Diaminopyrimidine nucleoside triphosphate → 2,5-Diamino-6-(5-triphosphoryl-3,4-trihydroxy-2-oxopentyl)- amino-4-oxopyrimidine  (cytosol)
   Genes: SA21201_RS17155

24. 2-Amino-4-Hydroxy-6- (Erythro-1, 2, 3-Trihydroxypropyl) Dihydropteridine Triphosphate 7, 8-8, 9-Dihydrolase, EC 3.5.4.16
   7,8-dihydroneopterin 3-triphosphate(4-) + Water → 2,5-Diamino-6-(5-triphosphoryl-3,4-trihydroxy-2-oxopentyl)- amino-4-oxopyrimidine  (cytosol)
   Genes: SA21201_RS17155

Genes: 904731.3.241.peg, 904731.3.242_22.peg, 904731.3.243_21.peg, SA21201_RS07935, 904731.3.649.peg, SA21201_RS06730, 904731.3.622_12.peg, 904731.3.2185_11_19.peg, 904731.3.132_7.peg, SA21201_RS04060, 904731.3.133.peg, SA21201_RS14845, SA21201_RS05010, SA21201_RS15230, 904731.3.131.peg, SA21201_RS12020, SA21201_RS08320, SA21201_RS17155